One subsystem of modelJoint_HS_ALL_c400 (opencobra/cobratoolbox), a genome-scale metabolic model of Bacteroides thetaiotaomicron VPI-5482: 287 reactions and 4 genes (part 2 of 2).

144. Glycyl-L-aspartate transport periplasm
   SEglyasp [extracellular space] <-> SEglyasp [compartment p]
   Genes: STM0320 or STM0999 or STM1473 or STM2267

145. Glycine betaine transport via diffusion extracellular to periplasm
   SEglyb [extracellular space] <-> SEglyb [compartment p]
   Genes: STM0320 or STM0999 or STM1473 or STM2267

146. Glycerol 2 phosphate transport via diffusion extracellular to periplasm
   SEglyc2p [extracellular space] <-> SEglyc2p [compartment p]
   Genes: STM0320 or STM0999 or STM1473 or STM2267

147. Glycerol 3 phosphate transport via diffusion extracellular to periplasm
   SEglyc3p [extracellular space] <-> SEglyc3p [compartment p]
   Genes: STM0320 or STM0999 or STM1473 or STM2267

148. D glycerate transport via diffusion extracellular to periplasm
   SEglyc-R [extracellular space] <-> SEglyc-R [compartment p]
   Genes: STM0320 or STM0999 or STM1473 or STM2267

149. glycolate transport via diffusion extracellular to periplasm
   SEglyclt [extracellular space] <-> SEglyclt [compartment p]
   Genes: STM0320 or STM0999 or STM1473 or STM2267

150. glycerol transport via diffusion extracellular to periplasm
   SEglyc [extracellular space] <-> SEglyc [compartment p]
   Genes: STM0320 or STM0999 or STM1473 or STM2267

151. Glycyl-L-glutamine transport periplasm
   SEglygln [extracellular space] <-> SEglygln [compartment p]
   Genes: STM0320 or STM0999 or STM1473 or STM2267

152. Glycyl-L-glutamate transport periplasm
   SEglyglu [extracellular space] <-> SEglyglu [compartment p]
   Genes: STM0320 or STM0999 or STM1473 or STM2267

153. Glycyl-L-leucine transport periplasm
   SEglyleu [extracellular space] <-> SEglyleu [compartment p]
   Genes: STM0320 or STM0999 or STM1473 or STM2267

154. Glycyl-L-methionine transport periplasm
   SEglymet [extracellular space] <-> SEglymet [compartment p]
   Genes: STM0320 or STM0999 or STM1473 or STM2267

155. Glycyl-L-phenylalanine transport periplasm
   SEglyphe [extracellular space] <-> SEglyphe [compartment p]
   Genes: STM0320 or STM0999 or STM1473 or STM2267

156. Glycyl-L-proline transport periplasm
   SEglypro [extracellular space] <-> SEglypro [compartment p]
   Genes: STM0320 or STM0999 or STM1473 or STM2267

157. Glycyl-L-tyrosine transport periplasm
   SEglytyr [extracellular space] <-> SEglytyr [compartment p]
   Genes: STM0320 or STM0999 or STM1473 or STM2267

158. Glycine transport via diffusion extracellular to periplasm
   SEgly [extracellular space] <-> SEgly [compartment p]
   Genes: STM0320 or STM0999 or STM1473 or STM2267

159. GMP transport via diffusion extracellular to periplasm
   SEgmp [extracellular space] <-> SEgmp [compartment p]
   Genes: STM0320 or STM0999 or STM1473 or STM2267

160. guanosine transport via diffusion extracellular to periplasm
   SEgsn [extracellular space] <-> SEgsn [compartment p]
   Genes: STM0320 or STM0999 or STM1473 or STM2267

161. glutathione ox transport via diffusion extracellular to periplasm
   SEgthox [extracellular space] <-> SEgthox [compartment p]
   Genes: STM0320 or STM0999 or STM1473 or STM2267

162. glutathione transport via diffusion extracellular to periplasm
   SEgthrd [extracellular space] <-> SEgthrd [compartment p]
   Genes: STM0320 or STM0999 or STM1473 or STM2267

163. GTP transport via diffusion extracellular to periplasm
   SEgtp [extracellular space] <-> SEgtp [compartment p]
   Genes: STM0320 or STM0999 or STM1473 or STM2267

164. hydrogen peroxide transport via diffusion external
   SEh2o2 [extracellular space] <-> SEh2o2 [compartment p]
   Genes: STM0320 or STM0999 or STM1473 or STM2267

165. h2s transport via diffusion extracellular to periplasm
   SEh2s [extracellular space] <-> SEh2s [compartment p]
   Genes: STM0320 or STM0999 or STM1473 or STM2267

166. hydrogen transport via diffusion extracellular to periplasm
   SEh2 [extracellular space] <-> SEh2 [compartment p]
   Genes: STM0320 or STM0999 or STM1473 or STM2267

167. 3 hydroxycinnamic acid transport via diffusion extracellular to periplasm
   SE3hcinnm [extracellular space] <-> SE3hcinnm [compartment p]
   Genes: STM0320 or STM0999 or STM1473 or STM2267

168. mercury Hg2 transport via diffusion extracellular to periplasm
   SEhg2 [extracellular space] <-> SEhg2 [compartment p]
   Genes: STM0320 or STM0999 or STM1473 or STM2267

169. L histidine transport via diffusion extracellular to periplasm
   SEhis-L [extracellular space] <-> SEhis_L [compartment p]
   Genes: STM0320 or STM0999 or STM1473 or STM2267

170. L homoserine transport via diffusion extracellular to periplasm
   SEhom-L [extracellular space] <-> SEhom-L [compartment p]
   Genes: STM0320 or STM0999 or STM1473 or STM2267

171. 3 3 hydroxyphenyl propionate transport via diffusion extracellular to periplasm
   SE3hpppn [extracellular space] <-> SE3hpppn [compartment p]
   Genes: STM0320 or STM0999 or STM1473 or STM2267

172. Hexanoate transport via diffusion extracellular to periplasm
   SEhxa [extracellular space] <-> SEhxa [compartment p]
   Genes: STM0320 or STM0999 or STM1473 or STM2267

173. Hypoxanthine transport via diffusion extracellular to periplasm
   SEhxan [extracellular space] <-> SEhxan [compartment p]
   Genes: STM0320 or STM0999 or STM1473 or STM2267

174. proton transport via diffusion extracellular to periplasm
   SEh [extracellular space] <-> SEh [compartment p]
   Genes: STM0999 or STM1473 or STM2267 or STM0320

175. citrate transport via diffusion extracellular to periplasm
   SEicit [extracellular space] <-> SEicit [compartment p]
   Genes: STM0320 or STM0999 or STM1473 or STM2267

176. L idonate transport via diffusion extracellular to periplasm
   SEidon-L [extracellular space] <-> SEidon-L [compartment p]
   Genes: STM0320 or STM0999 or STM1473 or STM2267

177. L isoleucine transport via diffusion extracellular to periplasm
   SEile-L [extracellular space] <-> SEile-L [compartment p]
   Genes: STM0320 or STM0999 or STM1473 or STM2267

178. IMP transport via diffusion extracellular to periplasm
   SEimp [extracellular space] <-> SEimp [compartment p]
   Genes: STM0320 or STM0999 or STM1473 or STM2267

179. Indole transport via diffusion extracellular to periplasm
   SEindole [extracellular space] <-> SEindole [compartment p]
   Genes: STM0320 or STM0999 or STM1473 or STM2267

180. inositol transport via diffusion extracellular to periplasm
   SEinost [extracellular space] <-> SEinost [compartment p]
   Genes: STM0320 or STM0999 or STM1473 or STM2267

181. isethionate transport via diffusion extracellular to periplasm
   SEisetac [extracellular space] <-> SEisetac [compartment p]
   Genes: STM0320 or STM0999 or STM1473 or STM2267

182. potassium transport via diffusion extracellular to periplasm
   SEk [extracellular space] <-> SEk [compartment p]
   Genes: STM0320 or STM0999 or STM1473 or STM2267

183. Lactose transport via diffusion extracellular to periplasm
   SElcts [extracellular space] <-> SElcts [compartment p]
   Genes: STM0320 or STM0999 or STM1473 or STM2267

184. L-Leucylglycine transport periplasm
   SEleugly [extracellular space] <-> SEleugly [compartment p]
   Genes: STM0320 or STM0999 or STM1473 or STM2267

185. L-leucyl-L-leucine transport periplasm
   SEleuleu [extracellular space] <-> SEleuleu [compartment p]
   Genes: STM0320 or STM0999 or STM1473 or STM2267

186. L leucine transport via diffusion extracellular to periplasm
   SEleu-L [extracellular space] <-> SEleu-L [compartment p]
   Genes: STM0320 or STM0999 or STM1473 or STM2267

187. L lysine transport via diffusion extracellular to periplasm
   SElys-L [extracellular space] <-> SElys-L [compartment p]
   Genes: STM0320 or STM0999 or STM1473 or STM2267

188. L Lyxose transport via diffusion extracellular to periplasm
   SElyx-L [extracellular space] <-> SElyx-L [compartment p]
   Genes: STM0320 or STM0999 or STM1473 or STM2267

189. L lactate transport via diffusion extracellular to periplasm
   SElac-L [extracellular space] <-> SElac-L [compartment p]
   Genes: STM0320 or STM0999 or STM1473 or STM2267

190. D Malate transport via diffusion extracellular to periplasm
   SEmal-D [extracellular space] <-> SEmal-D [compartment p]
   Genes: STM1473 or STM0999 or STM2267 or STM0320

191. Malate transport via diffusion extracellular to periplasm
   SEmal-L [extracellular space] <-> SEmal-L [compartment p]
   Genes: STM0320 or STM0999 or STM1473 or STM2267

192. Mannose 6 phosphate transport via diffusion extracellular to periplasm
   SEman6p [extracellular space] <-> SEman6p [compartment p]
   Genes: STM0320 or STM0999 or STM1473 or STM2267

193. 2 O alpha mannosyl D glycerate transport via diffusion extracellular to periplasm
   SEmanglyc [extracellular space] <-> SEmanglyc [compartment p]
   Genes: STM0320 or STM0999 or STM1473 or STM2267

194. D mannose transport via diffusion extracellular to periplasm
   SEman [extracellular space] <-> SEman [compartment p]
   Genes: STM0320 or STM0999 or STM1473 or STM2267

195. melibiose transport via diffusion extracellular to periplasm
   SEmelib [extracellular space] <-> SEmelib [compartment p]
   Genes: STM0320 or STM0999 or STM1473 or STM2267

196. L-methionyl-L-alanine transport periplasm
   SEmetala [extracellular space] <-> SEmetala [compartment p]
   Genes: STM0320 or STM0999 or STM1473 or STM2267

197. D methionine transport via diffusion extracellular to periplasm
   SEmet-D [extracellular space] <-> SEmet-D [compartment p]
   Genes: STM1473 or STM2267 or STM0320 or STM0999

198. L methionine S oxide diffusion extracellular
   SEmetsox-S-L [extracellular space] <-> SEmetsox-S-L [compartment p]
   Genes: STM0320 or STM0999 or STM1473 or STM2267

199. L methionine R oxide diffusion extracellular
   SEmetsox-R-L [extracellular space] <-> SEmetsox-R-L [compartment p]
   Genes: STM0320 or STM0999 or STM1473 or STM2267

200. L methionine transport via diffusion extracellular to periplasm
   SEmet-L [extracellular space] <-> SEmet-L [compartment p]
   Genes: STM0320 or STM0999 or STM1473 or STM2267

201. magnesium Mg2 transport via diffusion extracellular to periplasm
   SEmg2 [extracellular space] <-> SEmg2 [compartment p]
   Genes: STM0320 or STM0999 or STM1473 or STM2267

202. S methyl L methionine transport via diffusion extracellular to periplasm
   SEmmet [extracellular space] <-> SEmmet [compartment p]
   Genes: STM0320 or STM0999 or STM1473 or STM2267

203. mannitol transport via diffusion extracellular to periplasm
   SEmnl [extracellular space] <-> SEmnl [compartment p]
   Genes: STM0320 or STM0999 or STM1473 or STM2267

204. Manganese Mn2 transport via diffusion extracellular to periplasm
   SEmn2 [extracellular space] <-> SEmn2 [compartment p]
   Genes: STM0320 or STM0999 or STM1473 or STM2267

205. molybdate transport via diffusion extracellular to periplasm
   SEmobd [extracellular space] <-> SEmobd [compartment p]
   Genes: STM0320 or STM0999 or STM1473 or STM2267

206. methanesulfonate transport via diffusion extracellular to periplasm
   SEmso3 [extracellular space] <-> SEmso3 [compartment p]
   Genes: STM0320 or STM0999 or STM1473 or STM2267

207. nitrious oxide transport via diffusion extracellular to periplasm
   SEn2o [extracellular space] <-> SEn2o [compartment p]
   Genes: STM0320 or STM0999 or STM1473 or STM2267

208. Nicotinic acid transport via diffusion extracellular to periplasm
   SEnac [extracellular space] <-> SEnac [compartment p]
   Genes: STM0320 or STM0999 or STM1473 or STM2267

209. sodium transport via diffusion extracellular to periplasm
   SEna1 [extracellular space] <-> SEna1 [compartment p]
   Genes: STM0320 or STM0999 or STM1473 or STM2267

210. ammonia transport via diffusion extracellular to periplasm
   SEnh4 [extracellular space] <-> SEnh4 [compartment p]
   Genes: STM0320 or STM0999 or STM1473 or STM2267

211. nickel transport via diffusion extracellular to periplasm
   SEni2 [extracellular space] <-> SEni2 [compartment p]
   Genes: STM0320 or STM0999 or STM1473 or STM2267

212. NMN transport via diffusion extracellular to periplasm
   SEnmn [extracellular space] <-> SEnmn [compartment p]
   Genes: STM0320 or STM0999 or STM1473 or STM2267

213. nitrite transport via diffusion extracellular to periplasm
   SEno2 [extracellular space] <-> SEno2 [compartment p]
   Genes: STM0320 or STM0999 or STM1473 or STM2267

214. nitrate transport via diffusion extracellular to periplasm
   SEno3 [extracellular space] <-> SEno3 [compartment p]
   Genes: STM0320 or STM0999 or STM2267 or STM1473

215. nitric oxide transport via diffusion extracellular to periplasm
   SEno [extracellular space] <-> SEno [compartment p]
   Genes: STM0320 or STM0999 or STM1473 or STM2267

216. superoxide anion transport via diffusion extracellular to periplasm
   SEo2s [extracellular space] <-> SEo2s [compartment p]
   Genes: STM0320 or STM0999 or STM1473 or STM2267

217. oxygen transport via diffusion extracellular to periplasm
   SEo2 [extracellular space] <-> SEo2 [compartment p]
   Genes: STM0320 or STM0999 or STM1473 or STM2267

218. Oxaloacetate transport via diffusion extracellular to periplasm
   SEoaa [extracellular space] <-> SEoaa [compartment p]
   Genes: STM1473 or STM0999 or STM0320 or STM2267

219. Octanoate transport via diffusion extracellular to periplasm
   SEocta [extracellular space] <-> SEocta [compartment p]
   Genes: STM0320 or STM0999 or STM1473 or STM2267

220. ornithine transport via diffusion extracellular to periplasm
   SEorn [extracellular space] <-> SEorn [compartment p]
   Genes: STM0320 or STM0999 or STM1473 or STM2267

221. Orotate transport via diffusion extracellular to periplasm
   SEorot [extracellular space] <-> SEorot [compartment p]
   Genes: STM1473 or STM0999 or STM0320 or STM2267

222. phenethylacetaldehyde transport via diffusion extracellular to periplasm
   SEpacald [extracellular space] <-> SEpacald [compartment p]
   Genes: STM0320 or STM0999 or STM1473 or STM2267

223. phenethylamine transport via diffusion extracellular to periplasm
   SEpeamn [extracellular space] <-> SEpeamn [compartment p]
   Genes: STM0320 or STM0999 or STM1473 or STM2267

224. Phosphoenolpyruvate transport via diffusion extracellular to periplasm
   SEpep [extracellular space] <-> SEpep [compartment p]
   Genes: STM0320 or STM0999 or STM1473 or STM2267

225. L phenylalanine transport via diffusion extracellular to periplasm
   SEphe-L [extracellular space] <-> SEphe-L [compartment p]
   Genes: STM0320 or STM0999 or STM1473 or STM2267

226. phosphate transport via diffusion extracellular to periplasm
   SEpi [extracellular space] <-> SEpi [compartment p]
   Genes: STM0320 or STM0999 or STM1473 or STM2267

227. Pantothenate transport via diffusion extracellular to periplasm
   SEpnto-R [extracellular space] <-> SEpnto-R [compartment p]
   Genes: STM0320 or STM0999 or STM1473 or STM2267

228. propanal transport via diffusion extracellular to periplasm
   SEppal [extracellular space] <-> SEppal [compartment p]
   Genes: STM0320 or STM0999 or STM1473 or STM2267

229. propionate transport via diffusion
   SEppa [extracellular space] <-> SEppa [compartment p]
   Genes: STM1473 or STM0999 or STM2267 or STM0320

230. 3 phenylpropionate transport via diffusion extracellular to periplasm
   SEpppn [extracellular space] <-> SEpppn [compartment p]
   Genes: STM0320 or STM0999 or STM1473 or STM2267

231. Phosphonate transport via diffusion extracellular to periplasm
   SEppt [extracellular space] <-> SEppt [compartment p]
   Genes: STM0320 or STM0999 or STM1473 or STM2267

232. L-Prolinylglycine transport via diffusion (extracellular to periplasm)
   SEprogly [extracellular space] <-> SEprogly [compartment p]
   Genes: STM0320 or STM0999 or STM1473 or STM2267

233. L proline transport via diffusion extracellular to periplasm
   SEpro-L [extracellular space] <-> SEpro-L [compartment p]
   Genes: STM0320 or STM0999 or STM1473 or STM2267

234. psicoselysine transporter via diffusion extracellular
   SEpsclys [extracellular space] <-> SEpsclys [compartment p]
   Genes: STM2267 or STM1473 or STM0320 or STM0999

235. phospho L serine transport via diffusion extracellular to periplasm
   SEpser-L [extracellular space] <-> SEpser-L [compartment p]
   Genes: STM0320 or STM0999 or STM1473 or STM2267

236. putrescine transport via diffusion extracellular to periplasm
   SEptrc [extracellular space] <-> SEptrc [compartment p]
   Genes: STM0320 or STM0999 or STM1473 or STM2267

237. pyruvate transport via diffusion extracellular to periplasm
   SEpyr [extracellular space] <-> SEpyr [compartment p]
   Genes: STM0320 or STM0999 or STM1473 or STM2267

238. Ribose 5 phosphate transport via diffusion extracellular to periplasm
   SEr5p [extracellular space] <-> SEr5p [compartment p]
   Genes: STM0320 or STM0999 or STM1473 or STM2267

239. residual atoms of reaction DMBZIDSYN transport via diffusion extracellular to periplasm
   SEremnant1 [extracellular space] <-> SEremnant1 [compartment p]
   Genes: STM0320 or STM0999 or STM1473 or STM2267

240. ribose transport via diffusion extracellular to periplasm
   SErib-D [extracellular space] <-> SErib-D [compartment p]
   Genes: STM0320 or STM0999 or STM1473 or STM2267

241. L rhamnose transport via diffusion extracellular to periplasm
   SErmn [extracellular space] <-> SErmn [compartment p]
   Genes: STM0320 or STM0999 or STM1473 or STM2267

242. Salmochelin SX via diffusion extracellular to periplasm
   SEsalchsx [extracellular space] <-> SEsalchsx [compartment p]
   Genes: STM0320 or STM0999 or STM1473 or STM2267

243. D sorbitol transport via diffusion extracellular to periplasm
   SEsbt-D [extracellular space] <-> SEsbt-D [compartment p]
   Genes: STM0320 or STM0999 or STM1473 or STM2267

244. L serine transport via diffusion extracellular to periplasm
   SEser-L [extracellular space] <-> SEser-L [compartment p]
   Genes: STM0320 or STM0999 or STM1473 or STM2267

245. shikimate transport via diffusion extracellular to periplasm
   SEskm [extracellular space] <-> SEskm [compartment p]
   Genes: STM0320 or STM0999 or STM1473 or STM2267

246. SO2 transport via diffusion extracellular to periplasm
   SEso2 [extracellular space] <-> SEso2 [compartment p]
   Genes: STM0320 or STM0999 or STM1473 or STM2267

247. sulfite transport via diffusion extracellular to periplasm
   SEso3 [extracellular space] <-> SEso3 [compartment p]
   Genes: STM1473 or STM2267 or STM0320 or STM0999

248. sulfate transport via diffusion extracellular to periplasm
   SEso4 [extracellular space] <-> SEso4 [compartment p]
   Genes: STM0320 or STM0999 or STM1473 or STM2267

249. spermidine transport via diffusion extracellular to periplasm
   SEspmd [extracellular space] <-> SEspmd [compartment p]
   Genes: STM0320 or STM0999 or STM1473 or STM2267

250. succinate transport via diffusion extracellular to periplasm
   SEsucc [extracellular space] <-> SEsucc [compartment p]
   Genes: STM0320 or STM0999 or STM1473 or STM2267

251. sucrose transport transport via diffusion extracellular to periplasm
   SEsucr [extracellular space] <-> SEsucr [compartment p]
   Genes: STM0320 or STM0999 or STM1473 or STM2267

252. sulfoaceate transport via diffusion extracellular to periplasm
   SEsulfac [extracellular space] <-> SEsulfac [compartment p]
   Genes: STM0320 or STM0999 or STM1473 or STM2267

253. D Tagatose transport via diffusion extracellular to periplasm
   SEtag-D [extracellular space] <-> SEtag-D [compartment p]
   Genes: STM0320 or STM0999 or STM1473 or STM2267

254. D Tartrate transport via diffusion extracellular to periplasm
   SEtartr-D [extracellular space] <-> SEtartr-D [compartment p]
   Genes: STM0320 or STM0999 or STM1473 or STM2267

255. Tartrate transport via diffusion extracellular to periplasm
   SEtartr-L [extracellular space] <-> SEtartr-L [compartment p]
   Genes: STM0320 or STM0999 or STM1473 or STM2267

256. taurine transport via diffusion extracellular to periplasm
   SEtaur [extracellular space] <-> SEtaur [compartment p]
   Genes: STM0320 or STM0999 or STM1473 or STM2267

257. Thiocyanate transport via diffusion extracellular to periplasm
   SEtcynt [extracellular space] <-> SEtcynt [compartment p]
   Genes: STM0320 or STM0999 or STM1473 or STM2267

258. Tetrathionate transport via diffusion extracellular to periplasm
   SEtet [extracellular space] <-> SEtet [compartment p]
   Genes: STM0320 or STM0999 or STM1473 or STM2267

259. thymidine transport via diffusion extracellular to periplasm
   SEthymd [extracellular space] <-> SEthymd [compartment p]
   Genes: STM0320 or STM0999 or STM1473 or STM2267

260. Thiamine transport via diffusion extracellular to periplasm
   SEthm [extracellular space] <-> SEthm [compartment p]
   Genes: STM0320 or STM0999 or STM1473 or STM2267

261. phospho L threonine transport via diffusion extracellular to periplasm
   SEthrp [extracellular space] <-> SEthrp [compartment p]
   Genes: STM0320 or STM0999 or STM1473 or STM2267

262. L threonine transport via diffusion extracellular to periplasm
   SEthr-L [extracellular space] <-> SEthr-L [compartment p]
   Genes: STM0320 or STM0999 or STM1473 or STM2267

263. thymine transport via diffusion extracellular to periplasm
   SEthym [extracellular space] <-> SEthym [compartment p]
   Genes: STM1473 or STM2267 or STM0320 or STM0999

264. Trimethylamine N oxide transport via diffusion extracellular to periplasm
   SEtmao [extracellular space] <-> SEtmao [compartment p]
   Genes: STM0320 or STM0999 or STM1473 or STM2267

265. Trimethylamine transport via diffusion extracellular to periplasm
   SEtma [extracellular space] <-> SEtma [compartment p]
   Genes: STM0320 or STM0999 or STM1473 or STM2267

266. trehalose transport via diffusion extracellular to periplasm
   SEtre [extracellular space] <-> SEtre [compartment p]
   Genes: STM0320 or STM0999 or STM1473 or STM2267

267. L tryptophan transport via diffusion extracellular to periplasm
   SEtrp-L [extracellular space] <-> SEtrp-L [compartment p]
   Genes: STM0320 or STM0999 or STM1473 or STM2267

268. thiosulfate transport via diffusion extracellular to periplasm
   SEtsul [extracellular space] <-> SEtsul [compartment p]
   Genes: STM0320 or STM0999 or STM1473 or STM2267

269. tungstate transport via diffusion extracellular to periplasm
   SEtungs [extracellular space] <-> SEtungs [compartment p]
   Genes: STM2267 or STM1473 or STM0320 or STM0999

270. tyramine transport via diffusion extracellular to periplasm
   SEtym [extracellular space] <-> SEtym [compartment p]
   Genes: STM0320 or STM0999 or STM1473 or STM2267

271. phopho L tyrosine transport via diffusion extracellular to periplasm
   SEtyrp [extracellular space] <-> SEtyrp [compartment p]
   Genes: STM0320 or STM0999 or STM1473 or STM2267

272. L tyrosine transport via diffusion extracellular to periplasm
   SEtyr-L [extracellular space] <-> SEtyr-L [compartment p]
   Genes: STM0320 or STM0999 or STM1473 or STM2267

273. UDP N acetyl D glucosamine transport via diffusion extracellular to periplasm
   SEuacgam [extracellular space] <-> SEuacgam [compartment p]
   Genes: STM0320 or STM0999 or STM1473 or STM2267

274. UDP N acetyl D galactosamine transport via diffusion extracellular to periplasm
   SEudpacgal [extracellular space] <-> SEudpacgal [compartment p]
   Genes: STM0320 or STM0999 or STM1473 or STM2267

275. UDPgalactose transport via diffusion extracellular to periplasm
   SEudpgal [extracellular space] <-> SEudpgal [compartment p]
   Genes: STM0320 or STM0999 or STM1473 or STM2267

276. UDP D glucuronate transport via diffusion extracellular to periplasm
   SEudpglcur [extracellular space] <-> SEudpglcur [compartment p]
   Genes: STM0320 or STM0999 or STM1473 or STM2267

277. UDPglucose transport via diffusion extracellular to periplasm
   SEudpg [extracellular space] <-> SEudpg [compartment p]
   Genes: STM0320 or STM0999 or STM1473 or STM2267

278. UMP transport via diffusion extracellular to periplasm
   SEump [extracellular space] <-> SEump [compartment p]
   Genes: STM0999 or STM1473 or STM2267 or STM0320

279. uracil transport via diffusion extracellular to periplasm
   SEura [extracellular space] <-> SEura [compartment p]
   Genes: STM0320 or STM0999 or STM1473 or STM2267

280. Urea transport via diffusion extracellular to periplasm
   SEurea [extracellular space] <-> SEurea [compartment p]
   Genes: STM0320 or STM0999 or STM1473 or STM2267

281. L valine transport via diffusion extracellular to periplasm
   SEval-L [extracellular space] <-> SEval-L [compartment p]
   Genes: STM0320 or STM0999 or STM1473 or STM2267

282. xanthine transport via diffusion extracellular to periplasm
   SExan [extracellular space] <-> SExan [compartment p]
   Genes: STM0320 or STM0999 or STM1473 or STM2267

283. XMP transport via diffusion extracellular to periplasm
   SExmp [extracellular space] <-> SExmp [compartment p]
   Genes: STM0320 or STM0999 or STM1473 or STM2267

284. xanthosine transport via diffusion extracellular to periplasm
   SExtsn [extracellular space] <-> SExtsn [compartment p]
   Genes: STM0320 or STM0999 or STM1473 or STM2267

285. L xylulose transport via diffusion extracellular to periplasm
   SExylu-L [extracellular space] <-> SExylu-L [compartment p]
   Genes: STM0320 or STM0999 or STM1473 or STM2267

286. D xylose transport via diffusion extracellular to periplasm
   SExyl-D [extracellular space] <-> SExyl-D [compartment p]
   Genes: STM0320 or STM0999 or STM1473 or STM2267

287. zinc Zn2 transport via diffusion extracellular to periplasm
   SEzn2 [extracellular space] <-> SEzn2 [compartment p]
   Genes: STM0320 or STM0999 or STM1473 or STM2267

Subsystem: Transport Outer Membrane Porin